658655.0 (lanl/friendlyNets): genome-scale metabolic model of Lachnospiraceae bacterium 1_4_56FAA
File 658655.0.xml in the GitHub repository lanl/friendlyNets.

The model has 1043 reactions, 1014 metabolites and 738 genes. Metabolites by compartment: cytosol 911, extracellular space 103.
The model file names no subsystems; reactions are grouped by the subsystem or pathway that their identifiers have in BiGG, VMH, KEGG or MetaCyc, so a group may be only a fragment of its pathway.

Subsystems (reactions, genes):
- Reactions with no subsystem: 229, 198
- Transport: 119, 117
- Exchange and demand reactions: 106, 0
- Purine metabolism: 49, 45
- Pyrimidine metabolism: 43, 39
- Porphyrin and chlorophyll metabolism: 33, 24
- Fatty acid biosynthesis: 24, 13
- Phenylalanine, tyrosine and tryptophan biosynthesis: 20, 16
- Glycine, serine and threonine metabolism: 19, 24
- Cysteine and methionine metabolism: 15, 15
- Pentose and glucuronate interconversions: 15, 16
- Nicotinate and nicotinamide metabolism: 14, 11
- Pentose phosphate pathway: 14, 18
- Lysine biosynthesis: 14, 11
- Terpenoid backbone biosynthesis: 14, 8
- Glycolysis / Gluconeogenesis: 13, 18
- Arginine and proline metabolism: 13, 10
- Amino sugar and nucleotide sugar metabolism: 13, 11
- Alanine, aspartate and glutamate metabolism: 12, 30
- Folate biosynthesis: 11, 10
- Histidine metabolism: 11, 12
- Ubiquinone and other terpenoid-quinone biosynthesis: 11, 6
- Starch and sucrose metabolism: 10, 25
- Valine, leucine and isoleucine biosynthesis: 10, 15
- Fructose and mannose metabolism: 9, 8
- One carbon pool by folate: 9, 7
- biotin biosynthesis I: 9, 4
- Pantothenate and CoA biosynthesis: 8, 7
- Thiamine metabolism: 8, 8
- Pyruvate metabolism: 8, 10
- Peptidoglycan biosynthesis: 7, 6
- Streptomycin biosynthesis: 7, 15
- Citrate cycle (TCA cycle): 7, 6
- Propanoate metabolism: 7, 17
- Galactose metabolism: 7, 11
- Biotin metabolism: 6, 1
- Vitamin B6 metabolism: 6, 6
- Methane metabolism: 4, 6
- Valine, leucine and isoleucine degradation: 4, 2
- Phenylalanine metabolism: 3, 13
- Glycerophospholipid metabolism: 3, 2
- Lipopolysaccharide biosynthesis: 3, 4
- Carbon fixation in photosynthetic organisms: 3, 6
- Glyoxylate and dicarboxylate metabolism: 3, 6
- superpathway of chorismate metabolism: 3, 1
- Butanoate metabolism: 3, 3
- D-Glutamine and D-glutamate metabolism: 3, 3
- Sulfur metabolism: 3, 1
- Glycerolipid metabolism: 3, 6
- molybdenum cofactor biosynthesis: 3, 3
- ubiquinol-8 biosynthesis (eukaryotic): 3, 0
- glycine biosynthesis II: 3, 0
- Taurine and hypotaurine metabolism: 2, 4
- Inositol phosphate metabolism: 2, 1
- Phosphonate and phosphinate metabolism: 2, 2
- Riboflavin metabolism: 2, 1
- Tyrosine metabolism: 2, 1
- Nitrogen metabolism: 2, 1
- Glutathione metabolism: 2, 1
- adenosylcobalamin biosynthesis II (aerobic): 2, 1
- D-Alanine metabolism: 2, 3
- aerobic respiration I (cytochrome c): 2, 2
- long-chain fatty acid activation: 2, 1
- enterobacterial common antigen biosynthesis: 2, 1
- thiazole biosynthesis II (aerobic bacteria): 2, 2
- L-methionine biosynthesis I: 2, 0
- sulfide oxidation III (persulfide dioxygenase): 2, 0
- Biosynthesis of siderophore group nonribosomal peptides: 1, 2
- S-adenosyl-L-methionine cycle I: 1, 1
- (aminomethyl)phosphonate degradation: 1, 1
- D-arabinose degradation II: 1, 1
- L-lysine biosynthesis I: 1, 1
- superoxide radicals degradation: 1, 1
- Ascorbate and aldarate metabolism: 1, 1
- rubber biosynthesis: 1, 1
- glycerol degradation V: 1, 2
- superpathway of methylglyoxal degradation: 1, 1
- ophiobolin F biosynthesis: 1, 1
- Selenocompound metabolism: 1, 1
- Carbon fixation pathways in prokaryotes: 1, 1
- beta-Alanine metabolism: 1, 1
- Aminobenzoate degradation: 1, 1
- 9-decynoate biosynthesis: 1, 2
- sedoheptulose bisphosphate bypass: 1, 4
- Xylene degradation: 1, 1
- thiamine diphosphate biosynthesis I (E. coli): 1, 1
- cytidylyl molybdenum cofactor biosynthesis: 1, 1
- thiazole biosynthesis I (facultative anaerobic bacteria): 1, 1
- S-methyl-5'-thioadenosine degradation III: 1, 2
- methylerythritol phosphate pathway I: 1, 1
- superpathway of fucose and rhamnose degradation: 1, 1
- glycogen degradation I: 1, 2
- Lysine degradation: 1, 0
- Tryptophan metabolism: 1, 0
- L-lysine degradation VII: 1, 0
- poly(ribitol phosphate) wall teichoic acid biosynthesis I (B. subtilis): 1, 0
- trehalose biosynthesis I: 1, 0
- pyridoxal 5'-phosphate biosynthesis II: 1, 0
- L-histidine degradation V: 1, 0
- mixed acid fermentation: 1, 0
- L-cysteine degradation II: 1, 0
- sulfur oxidation II (Fe+3-dependent): 1, 0
- ATP biosynthesis: 1, 0

Biomass reaction biomass: 0.00719528 Siroheme + 0.00719528 Mn2+ + 0.0251172 Phosphatidylglycerol dioctadecanoyl + 0.00309563 Stearoyllipoteichoic acid (n=24), linked, unsubstituted + 0.00719528 Sulfate + 0.00309563 Stearoyllipoteichoic acid (n=24), linked, glucose substituted + 0.0251172 phosphatidylethanolamine dioctadecanoyl + 0.00719528 Heme + 0.0251172 Stearoylcardiolipin (B. subtilis) + 0.00309563 Stearoyllipoteichoic acid (n=24), linked, N-acetyl-D-glucosamine + 0.00309563 tcam + 0.00719528 Ca2+ + 0.00719528 Zn2+ + 0.00309563 Stearoyllipoteichoic acid (n=24), linked, D-alanine substituted + 0.0116907 dGTP + 0.00719528 S-Adenosyl-L-methionine + 0.409331 Glycine + 0.176189 L-Phenylalanine + RNA transcription + Protein biosynthesis + 0.161028 L-Proline + 0.00719528 Calomide + 0.00719528 Tetrahydrofolate + 0.00719528 FAD + 0.0544956 L-Tryptophan + 0.0151845 TTP + 0.0424026 GTP + 0.00309563 glycerol teichoic acid (n=45), linked, unsubstituted + 0.11104 L-Tyrosine + 0.186842 L-Threonine + 0.267561 L-Alanine + 0.0261242 CTP + 0.261005 L-Glutamine + 41.2914 ATP + 0.00719528 NADP + 0.056954 L-Cysteine + 0.00719528 Fe2+ + 0.00719528 BIOT + 0.193398 L-Arginine + 0.00719528 Putrescine + 0.34746 L-Leucine + 0.00719528 UDP-N-acetylglucosamine + 0.00719528 CoA + 0.00719528 ACP + 0.00719528 Spermidine + 0.148326 L-Aspartate + 0.00719528 TPP + 0.00309563 glycerol teichoic acid (n=45), linked, D-ala substituted + 0.00719528 Mg + 0.00309563 Bactoprenyl diphosphate + 0.00719528 NAD + DNA replication + 0.261005 L-Glutamate + 0.00309563 Peptidoglycan polymer (n subunits) + 0.0151845 dATP + 0.00719528 FMN + 0.00719528 K+ + 0.216753 L-Serine + 0.00719528 GSH + 0.00719528 Menaquinone 8 + 0.307716 L-Valine + 0.148326 L-Asparagine + 41.257 H+ + 0.0819482 L-Histidine + 0.113498 L-Methionine + 0.00719528 Cl- + 0.0116907 dCTP + 0.00719528 Riboflavin + 0.270429 L-Isoleucine + 0.0282247 UTP + 0.00719528 5-Methyltetrahydrofolate + 0.00719528 fe3 + 0.323695 L-Lysine + 0.00719528 10-Formyltetrahydrofolate + 0.00309563 glycerol teichoic acid (n=45), linked, glucose substituted + 0.00719528 Ubiquinone-8 + 0.00719528 Co2+ + 0.00719528 Cu2+ + 0.00719528 Pyridoxal phosphate + 0.00719528 2-Demethylmenaquinone 8 => Biomass + 0.00719528 Cobinamide + 41.2498 Phosphate + 0.00719528 apo-ACP + 0.00719528 Dimethylbenzimidazole + 41.257 ADP + 0.0123825 Peptidoglycan polymer (n-1 subunits) + 45.354 H2O + 0.184897 PPi